De Novo Triacylglycerol Biosynthesis TG(i-24:0/i-16:0/i-17:0) (SMP0043112, PW044016)

Organism: Homo sapiens
Category: Metabolic

Steps:
1. NADH + Dihydroxyacetone phosphate + Hydrogen Ion => NAD + Glycerol 3-phosphate; enzyme: Glycerol-3-phosphate dehydrogenase [NAD(+)], cytoplasmic (GPD1)
2. Isotetracosanoyl-CoA + Glycerol 3-phosphate => Coenzyme A + LPA(i-24:0/0:0); enzyme: Glycerol-3-phosphate acyltransferase 1, mitochondrial (GPAM)
3. Isohexadecanoyl-CoA + LPA(i-24:0/0:0) => Coenzyme A + PA(i-24:0/i-16:0); enzyme: 1-acyl-sn-glycerol-3-phosphate acyltransferase alpha (AGPAT1)
4. Water + PA(i-24:0/i-16:0) => DG(i-24:0/i-16:0/0:0) + Phosphate; enzyme: Phosphatidate phosphatase LPIN1 (LPIN1)
5. DG(i-24:0/i-16:0/0:0) + Isoheptadecanoyl-CoA => Coenzyme A + TG(i-24:0/i-16:0/i-17:0); enzyme: Diacylglycerol O-acyltransferase 1 (DGAT1)

Linked pathways:
Glycolysis via Dihydroxyacetone phosphate

Proteins:
Glycerol-3-phosphate acyltransferase 1, mitochondrial (GPAM, Q9HCL2); Glycerol-3-phosphate dehydrogenase [NAD(+)], cytoplasmic (GPD1, P21695); 1-acyl-sn-glycerol-3-phosphate acyltransferase alpha (AGPAT1, Q99943); Diacylglycerol O-acyltransferase 1 (DGAT1, O75907); Phosphatidate phosphatase LPIN1 (LPIN1, Q14693)

Metabolites:
Coenzyme A; DG(i-24:0/i-16:0/0:0); Dihydroxyacetone phosphate; Glycerol 3-phosphate; Hydrogen Ion; Isoheptadecanoyl-CoA; Isohexadecanoyl-CoA; Isotetracosanoyl-CoA; LPA(i-24:0/0:0); NAD; NADH; PA(i-24:0/i-16:0); Phosphate; TG(i-24:0/i-16:0/i-17:0); Water

Description:
A triglyceride (TG, triacylglycerol, TAG, or triacylglyceride) is an ester derived from glycerol and three fatty acids. Triglycerides are the main constituents of body fat in humans and other animals, as well as vegetable fat. They are also present in the blood to enable the bidirectional transference of adipose fat and blood glucose from the liver, and are a major component of human skin oils. (Wikipedia) De novo biosynthesis of triglycerides is also known as the phosphatidic acid pathway, and it is mainly associated with the liver and adipose tissue. All membrane-localized enzymes are coloured dark green in the image. First, dihydroxyacetone phosphate (or glycerone phosphate) from glycolysis is used by the cytosolic enzyme glycerol-3-phosphate dehydrogenase [NAD(+)] to synthesize sn-glycerol 3-phosphate. Second, the mitochondrial outer membrane enzyme glycerol-3-phosphate acyltransferase esterifies an acyl-group to the sn-1 position of sn-glycerol 3-phosphate to form 1-acyl-sn-glycerol 3-phosphate (lysophosphatidic acid or LPA). The next three steps are localized to the endoplasmic reticulum membrane. The enzyme 1-acyl-sn-glycerol-3-phosphate acyltransferase converts LPA into phosphatidic acid (1,2-diacyl-sn-glycerol 3-phosphate) by esterifying an acyl-group to the sn-2 position of the glycerol backbone. Next, magnesium-dependent phosphatidate phosphatase catalyzes the conversion of phosphatidic acid into diacylglycerol. Last, the enzyme diacylglycerol O-acyltransferase synthesizes triacylglycerol from diacylglycerol and a fatty acyl-CoA.

References:
PMID 18238778, PMID 21873652, PMID 16214399, PMID 8944226, PMID 24549054, PMID 7772607, PMID 14702039, PMID 17974005